Arginine and proline metabolism in an organism or community that the file does not name
Subsystem of iCTH665 (maranasgroup/iCTH669), a genome-scale metabolic model of an organism or community that the file does not name. It holds 24 reactions and 26 genes.
The model file names no subsystems; reactions are grouped by the subsystem or pathway that their identifiers have in BiGG, VMH, KEGG or MetaCyc, so a group may be only a fragment of its pathway.

- N Acetylornithine c + 2 Oxoglutarate c ⇌ 2 Acetamido 5 oxopentanoate c + L Glutamate c in the cytosol. Acetylornithine transaminase (EC 2.6.1.11), encoded by GenBank_acetylornithine_and_succinylornithine_aminotransferase_Clo1313_2558.
- 2 Acetamido 5 oxopentanoate c + NADP_c + Phosphate_c ⇌ n acetylglutamyl phosphate c + H plus c + NADPH_c in the cytosol. N-acetyl-g-glutamyl-phosphate reductase (EC 1.2.1.38), encoded by GenBank_N__acetyl__gamma__glutamyl__phosphate_reductase_Clo1313_2555.
- 1 Pyrroline 5 carboxylate c + 2 H plus c + NADH_c → NAD_c + L Proline c in the cytosol. Proline oxidase (NAD) (EC 1.5.1.2), encoded by GenBank_pyrroline__5__carboxylate_reductase_Clo1313_1551.
- H2O_c + N4 Acetylaminobutanal c + NAD_c ⇌ 4 Acetamidobutanoate c + 2 H plus c + NADH_c in the cytosol. N4 AcetylaminobutanalNAD oxidoreductase (EC 1.2.1.3), encoded by GenBank_Aldehyde_Dehydrogenase_Clo1313_2911.
- 1 Pyrroline 5 carboxylate c + 2 H plus c + NADPH_c → NADP_c + L Proline c in the cytosol. Pyrroline-5-carboxylate reductase (EC 1.5.1.2), encoded by GenBank_pyrroline__5__carboxylate_reductase_Clo1313_1551.
- Carbamoylphosphate_c + Ornithine_c ⇌ Citrulline_c + H plus c + Phosphate_c in the cytosol. Ornithine carbamoyltransferase (EC 2.1.3.3), encoded by GenBank_ornithine_carbamoyltransferase_Clo1313_2561.
- L Aspartate c + ATP_c + Citrulline_c ⇌ AMP_c + L Argininosuccinate c + H plus c + PPi_c in the cytosol. Argininosuccinate synthase (EC 6.3.4.5), encoded by GenBank_argininosuccinate_synthase_Clo1313_2054.
- L Argininosuccinate c ⇌ L Arginine c + Fumarate_c in the cytosol. Argininosuccinate lyase (EC 4.3.2.1), encoded by GenBank_argininosuccinate_lyase_Clo1313_2055.
- L Arginine c + H plus c ⇌ Agmatine_c + CO2_c in the cytosol. Arginine decarboxylase (EC 4.1.1.19), encoded by GenBank_Orn/Lys/Arg_decarboxylase_major_region_Clo1313_2592.
- Agmatine_c + H2O_c → Putrescine_c + Urea_c in the cytosol. Agmatinase (EC 3.5.3.11), encoded by GenBank_agmatinase_Clo1313_1529.
- S Adenosylmethioninamine c + Putrescine_c → 5 Methylthioadenosine c + H plus c + Spermidine_c in the cytosol. Spermidine synthase (EC 2.5.1.16), encoded by GenBank_spermidine_synthase_Clo1313_1530.
- 5 Methylthioadenosine c + Phosphate_c ⇌ methylthioribose 1 phosphate c + Adenine_c in the cytosol. 5  methylthioadenosine phosphorylase (EC 2.4.2.28), encoded by GenBank_protein_of_unknown_function_DUF152_Clo1313_1306 or GenBank_methylthioadenosine_phosphorylase_Clo1313_1606.
- methylthioribose 1 phosphate c ⇌ methylthioribulose 1 phosphate c in the cytosol. 5-methylthioribose-1-phosphate isomerase (EC 5.3.1.23), encoded by GenBank_translation_initiation_factor,_aIF__2BI_family_Clo1313_1607.
- L Glutamyl 5 phosphate c + H plus c + NADPH_c → L Glutamate5 semialdehyde c + NADP_c + Phosphate_c in the cytosol. Glutamate-5-semialdehyde dehydrogenase (EC 1.2.1.41), encoded by GenBank_gamma__glutamyl_phosphate_reductase_Clo1313_1967.
- L Glutamate5 semialdehyde c ⇌ 1 Pyrroline 5 carboxylate c + H2O_c + H plus c in the cytosol. L-glutamate 5-semialdehyde dehydratase (spontaneous), no gene assigned.
- 2 ATP_c + CO2_c + L Glutamine c + 2 H2O_c → 2 ADP_c + Carbamoylphosphate_c + L Glutamate c + 3 H plus c + Phosphate_c in the cytosol. Carbamoyl-phosphate synthase (glutamine-hydrolysing) (EC 6.3.5.5), encoded by GenBank_carbamoyl__phosphate_synthase,_small_subunit_Clo1313_1267 or GenBank_carbamoyl__phosphate_synthase,_large_subunit_Clo1313_1268 or GenBank_carbamoyl__phosphate_synthase,_small_subunit_Clo1313_2559 or GenBank_carbamoyl__phosphate_synthase,_large_subunit_Clo1313_2560.
- ATP_c + L Glutamate c → ADP_c + L Glutamyl 5 phosphate c in the cytosol. Glutamate 5-kinase (EC 2.7.2.11), encoded by GenBank_glutamate_5__kinase_Clo1313_2439.
- Acetyl CoA c + L Glutamate c → N Acetyl L glutamate c + CoA_c + H plus c in the cytosol. N-acetylglutamate synthase (EC 2.3.1.1), encoded by GenBank_arginine_biosynthesis_bifunctional_protein_ArgJ_Clo1313_2150.
- N Acetyl L glutamate c + ATP_c → n acetylglutamyl phosphate c + ADP_c in the cytosol. Acetylglutamate kinase (EC 2.7.2.8), encoded by GenBank_acetylglutamate_kinase_Clo1313_2556.
- S Adenosyl L methionine c + H plus c → S Adenosylmethioninamine c + CO2_c in the cytosol. Adenosylmethionine decarboxylase (EC 4.1.1.50), encoded by GenBank_S__adenosylmethionine_decarboxylase_proenzyme_Clo1313_1509.
- Cadaverine_c + S Adenosylmethioninamine c → 5 Methylthioadenosine c + H plus c + N-3-aminopropyl-1,5-diaminopentane in the cytosol. Aminopropylcadaverine synthase (EC 2.5.1.16), encoded by GenBank_spermidine_synthase_Clo1313_1530.
- H plus c + Ornithine_c → CO2_c + Putrescine_c in the cytosol. Ornithine Decarboxylase (EC 4.1.1.17), no gene assigned.
- 4 Hydroxy L glutamate c + 2 Oxoglutarate c ⇌ 4 Hydroxy 2 oxoglutarate c + L Glutamate c in the cytosol. L erythro 4 Hydroxyglutamate2 oxoglutarate aminotransferase (EC 2.6.1.1, 2.6.1.23), encoded by GenBank_aminotransferase_class_I_and_II_Clo1313_1467 or GenBank_aminotransferase_class_I_and_II_Clo1313_1657.
- 4 Hydroxy 2 oxoglutarate c ⇌ Glyoxalate_c + Pyruvate_c in the cytosol. D-4-Hydroxy-2-oxoglutarate glyoxylate-lyase (EC 4.1.1.3, 4.1.2.14, 4.1.3.16), encoded by GenBank_Conserved_carboxylase_region_Clo1313_1523 or GenBank_sodium_ion__translocating_decarboxylase,_beta_subunit_Clo1313_1712.

Genes: GenBank_glutamate_5__kinase_Clo1313_2439, GenBank_arginine_biosynthesis_bifunctional_protein_ArgJ_Clo1313_2150, GenBank_Conserved_carboxylase_region_Clo1313_1523, GenBank_sodium_ion__translocating_decarboxylase,_beta_subunit_Clo1313_1712, GenBank_carbamoyl__phosphate_synthase,_small_subunit_Clo1313_1267, GenBank_carbamoyl__phosphate_synthase,_large_subunit_Clo1313_1268, GenBank_carbamoyl__phosphate_synthase,_small_subunit_Clo1313_2559, GenBank_carbamoyl__phosphate_synthase,_large_subunit_Clo1313_2560, GenBank_argininosuccinate_lyase_Clo1313_2055, GenBank_agmatinase_Clo1313_1529, GenBank_pyrroline__5__carboxylate_reductase_Clo1313_1551, GenBank_ornithine_carbamoyltransferase_Clo1313_2561, GenBank_protein_of_unknown_function_DUF152_Clo1313_1306, GenBank_methylthioadenosine_phosphorylase_Clo1313_1606, GenBank_spermidine_synthase_Clo1313_1530, GenBank_argininosuccinate_synthase_Clo1313_2054, GenBank_acetylornithine_and_succinylornithine_aminotransferase_Clo1313_2558, GenBank_acetylglutamate_kinase_Clo1313_2556, GenBank_gamma__glutamyl_phosphate_reductase_Clo1313_1967, GenBank_N__acetyl__gamma__glutamyl__phosphate_reductase_Clo1313_2555, GenBank_translation_initiation_factor,_aIF__2BI_family_Clo1313_1607, GenBank_Aldehyde_Dehydrogenase_Clo1313_2911, GenBank_aminotransferase_class_I_and_II_Clo1313_1467, GenBank_aminotransferase_class_I_and_II_Clo1313_1657, GenBank_S__adenosylmethionine_decarboxylase_proenzyme_Clo1313_1509, GenBank_Orn/Lys/Arg_decarboxylase_major_region_Clo1313_2592